Path2Models BMID000000142063: beta-Alanine metabolism
Organism: Campylobacter jejuni subsp. jejuni PT14
2 reactions and 2 genes.
The model assigns no subsystems; reactions are grouped by the KEGG pathway of their KEGG reaction, so a group may be only a fragment of its pathway. Arrows are two-way because the pipeline did not curate directions.

1. (R)-Pantoate:beta-alanine ligase (AMP-forming), EC 6.3.2.1
   H(+) + diphosphate(3-) + AMP + (R)-pantothenate <=> beta-alanine zwitterion + ATP + (R)-pantoate  (intracellular)
   Genes: A911_01430

2. L-aspartate 1-carboxy-lyase (beta-alanine-forming), EC 4.1.1.11, 4.1.1.15
   H(+) + L-aspartate(1-) <=> CO(2) + beta-alanine zwitterion  (intracellular)
   Genes: A911_01425